Staphylococcus_aureus_subsp._aureus_N315_SEED_model (yw595/SEED): Glycolysis / Gluconeogenesis
Organism: Staphylococcus aureus subsp. aureus N315
11 reactions and 11 genes.
The model file names no subsystems; reactions are grouped by the subsystem or pathway that their identifiers have in BiGG, VMH, KEGG or MetaCyc, so a group may be only a fragment of its pathway.

1. Ethanol:NAD+ oxidoreductase (rxn00543), EC 1.1.1.1
   NAD + Ethanol <-> NADH + H+ + Acetaldehyde  (cytosol)
   Genes: peg.577

2. Acetaldehyde:NAD+ oxidoreductase (rxn00506), EC 1.2.1.5
   H2O + NAD + Acetaldehyde -> NADH + Acetate + 2 H+  (cytosol)
   Genes: peg.165andpeg.1789

3. Acetate:CoA ligase (AMP-forming) (rxn00175), EC 6.2.1.1
   ATP + CoA + Acetate + H+ <-> PPi + AMP + Acetyl-CoA  (cytosol)
   Genes: peg.2489andpeg.1605

4. 2-Phospho-D-glycerate hydro-lyase (rxn00459), EC 4.2.1.11
   2-Phospho-D-glycerate <-> H2O + Phosphoenolpyruvate  (cytosol)
   Genes: peg.747

5. ATP:pyruvate O2-phosphotransferase (rxn00148), EC 2.7.1.40
   ATP + Pyruvate <-> ADP + Phosphoenolpyruvate  (cytosol)
   Genes: peg.1570

6. D-Glyceraldehyde-3-phosphate:NAD+ oxidoreductase(phosphorylating) (rxn00781), EC 1.2.1.13
   NAD + Phosphate + Glyceraldehyde3-phosphate <-> NADH + 1,3-Bisphospho-D-glycerate  (cytosol)
   Genes: peg.743orpeg.1560

7. ATP:3-phospho-D-glycerate 1-phosphotransferase (rxn01100), EC 2.7.2.3
   ATP + H+ + 3-Phosphoglycerate <-> ADP + 1,3-Bisphospho-D-glycerate  (cytosol)
   Genes: peg.744

8. (S)-Lactate:NAD+ oxidoreductase (rxn00499), EC 1.1.1.27
   NAD + L-Lactate <-> NADH + Pyruvate + H+  (cytosol)
   Genes: peg.238orpeg.2482

9. 2-Phospho-D-glycerate 2,3-phosphomutase (rxn01106), EC 5.4.2.4
   2-Phospho-D-glycerate <-> 3-Phosphoglycerate  (cytosol)
   Genes: peg.371orpeg.746orpeg.2289

10. alpha-D-Glucose 1-phosphate 1,6-phosphomutase (rxn00704), EC 5.4.2.5
   Glucose-1-phosphate <-> D-glucose-6-phosphate  (cytosol)
   Genes: peg.2037

11. ATP:oxaloacetate carboxy-lyase (transphosphorylating) (rxn00247), EC 4.1.1.49
   ATP + Oxaloacetate + H+ -> ADP + CO2 + Phosphoenolpyruvate  (cytosol)
   Genes: peg.1660

Genes: peg.2489andpeg.1605, peg.577, peg.165andpeg.1789, peg.747, peg.743orpeg.1560, peg.238orpeg.2482, peg.744, peg.371orpeg.746orpeg.2289, peg.2037, peg.1660, peg.1570